46506.2062 (emmamglass/PATHGENN): Propanoate metabolism
Organism: Bacteroides stercoris
10 reactions and 10 genes.
The model file names no subsystems; reactions are grouped by the subsystem or pathway that their identifiers have in BiGG, VMH, KEGG or MetaCyc, so a group may be only a fragment of its pathway.
Gene identifiers with a prefix, such as bsa:Bacsa_2637, appear to be sequence matches in KEGG and can belong to other species.

reaction | equation | compartment | EC | gene rule | PMID
Propane-1,2-diol:NAD+ oxidoreductase | 1,2-Propanediol + NAD ⇌ L-Lactaldehyde + NADH + H+ | cytosol | 1.1.1.77 | bsa:Bacsa_2637 | -
ATP:propanoate adenyltransferase | Propionate + ATP → Propionyladenylate + PPi | cytosol | 6.2.1.1, 6.2.1.17 | bis:DXK01_002185 or rch:RUM_09930 | -
Propionyladenylate:Coa Propionyltransferase | CoA + Propionyladenylate ⇌ AMP + H+ + Propionyl-CoA | cytosol | 6.2.1.1, 6.2.1.17 | bis:DXK01_002185 or rch:RUM_09930 | -
PTAALT-RXN | Phosphate + Propionyl-CoA ⇌ CoA + Propionyl phosphate | cytosol | 2.3.1.-, 2.3.1.222, 2.3.1.8 | bhl:Bache_0354 | -
ATP:propanoate phosphotransferase | ATP + Propionate ⇌ Propionyl phosphate + ADP | cytosol | 2.7.2.1, 2.7.2.15 | bvu:BVU_0524 | -
2-oxobutanoate:ferredoxin 2-oxidoreductase (CoA-propanoylating) | CoA + 2-Oxobutyrate + 2 Oxidizedferredoxin ⇌ CO2 + H+ + Propionyl-CoA + 2 Reducedferredoxin | cytosol | 1.2.7.1, 1.2.7.2 | mthm:FZP57_01285 | -
Propanoate:CoA ligase (ADP-forming) | Propionate + ATP + CoA ⇌ ADP + Phosphate + Propionyl-CoA | cytosol | 6.2.1.13 | ppac:PAP_05270 | -
2-Oxobutanoate formate lyase | CoA + 2-Oxobutyrate ⇌ Formate + Propionyl-CoA | cytosol | 2.3.1.-, 2.3.1.54 | bun:Bun01g_32440 | -
Glycerone-Phosphate Phosphate-Lyase (Methylglyoxal-Forming) | Glycerone-phosphate → Phosphate + 2-Oxopropanal | cytosol | 4.2.3.3 | bun:Bun01g_00060 | -
R02528 | NADPH + H+ + 2-Oxopropanal ⇌ Acetol + NADP | cytosol | 1.1.1.- | bdo:EL88_17125 | -